Nitrogen metabolism - Photorhabdus laumondii subsp. laumondii DSPV002N
KEGG pathway plum00910
Organism: Photorhabdus laumondii subsp. laumondii DSPV002N (Prokaryotes > Bacteria > Enterobacteria > Photorhabdus)
Genes are placed on KEGG's reference pathway by orthology. The organism may not use every step.
Class: Metabolism > Energy metabolism

The biological process of the nitrogen cycle is a complex interplay among many microorganisms catalyzing different reactions, where nitrogen is found in various oxidation states ranging from +5 in nitrate to -3 in ammonia. The core nitrogen cycle involves four reduction pathways and two oxidation pathways. Nitrogen fixation is the process of reducing atmospheric molecular nitrogen to ammonia, a biologically useful reduced form incorporated into amino acids and other vital compounds. The ability of fixing atmospheric nitrogen by the nitrogenase enzyme complex is present in restricted prokaryotes (diazotrophs). The other reduction pathways are assimilatory nitrate reduction and dissimilatory nitrate reduction both for conversion to ammonia, and denitrification. Denitrification is a respiration in which nitrate or nitrite is reduced as a terminal electron acceptor under low oxygen or anoxic conditions, producing gaseous nitrogen compounds (N2, NO and N2O) to the atmosphere. The two oxidation pathways are nitrification and anaerobic ammonium oxidation (anammox). Nitrification is the oxidation of ammonia (NH3) with oxygen into nitrite followed by the oxidation of nitrite into nitrate. The first step is performed by ammonia-oxidizing microorganisms (e.g., Nitrosomonas and Nitrosococcus) and the second step by nitrite-oxidizing microorganisms (e.g., Nitrobacter). Anammox is a biochemical process of oxidizing ammonium (NH4+) into dinitrogen gas (N2) using nitrite as an electron acceptor. It occurs in the anammoxosome, a membrane bound compartment inside the cytoplasm, of anammox bacteria (e.g., Planctomycetes).

[Reactions]
- Ammonia => L-Glutamine. ATP + L-Glutamate + Ammonia <=> ADP + Orthophosphate + L-Glutamine (R00253, EC 6.3.1.2). Catalysed by glutamine synthetase: glnA (A4R40_01160).
- L-Glutamate <=> Ammonia. L-Glutamate + NADP+ + H2O <=> 2-Oxoglutarate + Ammonia + NADPH + H+ (R00248, EC 1.4.1.13, 1.4.1.4). Catalysed by glutamate dehydrogenase (NADP+): A4R40_00615; glutamate synthase (NADPH) large chain: gltB (A4R40_19925); glutamate synthase (NADPH) small chain: A4R40_19930.
- L-Glutamine => L-Glutamate. 2 L-Glutamate + NADP+ <=> L-Glutamine + 2-Oxoglutarate + NADPH + H+ (R00114, EC 1.4.1.13). Catalysed by glutamate synthase (NADPH) large chain: gltB; glutamate synthase (NADPH) small chain: A4R40_19930.
- CO2 => HCO3-. HCO3- + H+ <=> CO2 + H2O (R10092, EC 4.2.1.1). Catalysed by carbonic anhydrase: A4R40_00555, A4R40_11265, A4R40_04330.
- HCO3- + Cyanate => Carbamate. Cyanate + H+ + HCO3- <=> CO2 + Carbamate (R03546, EC 4.2.1.104). Catalysed by cyanate lyase: A4R40_00560.
- Formamide => Ammonia + Formate. Formamide + H2O <=> Formate + Ammonia (R00524, EC 3.5.1.49). Catalysed by formamidase: amiF (A4R40_16050).
- Nitrile => Ammonia. Nitrile + 2 H2O <=> Carboxylate + Ammonia (R00540, EC 3.5.5.1). Catalysed by nitrilase: A4R40_06080.

[Compounds on the reference map, across all species]
Oxygen; CO2; Ammonia; L-Glutamate; Formate; L-Glutamine; Nitrite; Carbamoyl phosphate; Hydroxylamine; Nitrate; HCO3-; Formamide; Nitric oxide; Nitrogen; Nitrile; Nitrous oxide; Cyanate; Carbamate; Hydrazine; Nitroalkane

[Related pathways]
- Arginine biosynthesis; Alanine, aspartate and glutamate metabolism; Cyanoamino acid metabolism; Glyoxylate and dicarboxylate metabolism; Methane metabolism; Other carbon fixation pathways
